Path2Models BMID000000141025: Amino sugar and nucleotide sugar metabolism
Organism: Buchnera aphidicola subsp. Cinara cedri (strain Cc)
5 reactions and 6 genes.
The model assigns no subsystems; reactions are grouped by the KEGG pathway of their KEGG reaction, so a group may be only a fragment of its pathway. Arrows are two-way because the pipeline did not curate directions.

1. alpha-D-Glucose 6-phosphate ketol-isomerase (MNXR35757_i), EC 5.3.1.9
   beta-D-fructofuranose 6-phosphate(2-) <=> alpha-D-glucose 6-phosphate(2-)  (intracellular)
   Genes: BCc_372 or MetaCyc_BU573_MONOMER

2. Phosphoenolpyruvate:UDP-N-acetyl-D-glucosamine 1-carboxyvinyl-transferase (MNXR55980_i), EC 2.5.1.7
   UDP-N-acetyl-alpha-D-glucosamine(2-) + phosphoenolpyruvate <=> UDP-N-acetyl-3-O-(1-carboxylatovinyl)-alpha-D-glucosamine + phosphate  (intracellular)
   Genes: MetaCyc_BU386_MONOMER

3. UDP-N-acetylmuramate:NADP+ oxidoreductase (MNXR55988_i), EC 1.1.1.158
   H(+) + UDP-N-acetyl-3-O-(1-carboxylatovinyl)-alpha-D-glucosamine + NADPH <=> NADP(+) + UDP-N-acetyl-alpha-D-muramate  (intracellular)
   Genes: MetaCyc_BU045_MONOMER

4. L-glutamine:D-fructose-6-phosphate isomerase (deaminating) (MNXR37162_i), EC 2.6.1.16
   L-glutamine zwitterion + beta-D-fructofuranose 6-phosphate(2-) <=> 2-ammonio-2-deoxy-D-glucopyranose 6-phosphate(1-) + L-glutamate  (intracellular)
   Genes: MetaCyc_BU026_MONOMER

5. UTP:N-acetyl-alpha-D-glucosamine-1-phosphate uridylyltransferase (MNXR5200_i), EC 2.7.7.23
   H(+) + diphosphate(3-) + UDP-N-acetyl-alpha-D-glucosamine(2-) <=> H(+) + UTP (3-) + N-acetyl-alpha-D-glucosamine 1-phosphate(2-)  (intracellular)
   Genes: MetaCyc_BU027_MONOMER

Genes: BCc_372, MetaCyc_BU573_MONOMER, MetaCyc_BU045_MONOMER, MetaCyc_BU386_MONOMER, MetaCyc_BU026_MONOMER, MetaCyc_BU027_MONOMER